Nitrogen metabolism in Synechococcus sp. WH 7803
Subsystem of KBase model GCF_000063505.1, a genome-scale metabolic model of Synechococcus sp. WH 7803. It holds 5 reactions and 4 genes.
The model file names no subsystems; reactions are grouped by the subsystem or pathway that their identifiers have in BiGG, VMH, KEGG or MetaCyc, so a group may be only a fragment of its pathway.

1. carbonate hydro-lyase (carbon-dioxide-forming) (rxn00102_c0), EC 4.2.1.1
   H+ + H2CO3 <-> H2O + CO2  (cytosol)
   Genes: SYNWH7803_RS06800

2. Ammonia:ferredoxin oxidoreductase (rxn05893_c0), EC 1.7.7.1
   2 H2O + NH3 + 6 Oxidizedferredoxin <-> 8 H+ + Nitrite + 6 Reducedferredoxin  (cytosol)
   Genes: SYNWH7803_RS12330

3. ammonium-hydroxide:NADP+ oxidoreductase (rxn00568_c0), EC 1.6.6.-, 1.7.1.15, 1.7.1.4
   3 NADH + 5 H+ + Nitrite -> 2 H2O + 3 NAD + NH3  (cytosol)
   Genes: SYNWH7803_RS12270

4. Cyanate C-N-lyase (rxn02529_c0), EC 4.2.1.104
   H+ + H2CO3 + Cyanate <-> CO2 + Carbamate  (cytosol)
   Genes: SYNWH7803_RS12350

5. carbamate hydro-lyase (rxn05064_c0), EC 3.5.1.110, 4.2.1.104
   2 H+ + Carbamate <-> CO2 + NH3  (cytosol)
   Genes: SYNWH7803_RS12350

Genes: SYNWH7803_RS12270, SYNWH7803_RS12350, SYNWH7803_RS06800, SYNWH7803_RS12330